n-Phenylalkanoic acid degradation in Leptospira interrogans serovar Lai str. 56601
Subsystem of Leptospira interrogans serovar Lai str. 56601 SEED model (ModelSEED/ProjectNotebooks), a genome-scale metabolic model of Leptospira interrogans serovar Lai str. 56601. It holds 8 reactions and 6 genes.

reaction | equation | compartment | EC | gene rule | PMID
rxn00947: Palmitate:CoA ligase (AMP-forming) | ATP + CoA + H+ + Palmitate → PPi + AMP + Palmitoyl-CoA | cytosol | 6.2.1.3 | (peg.106) or (peg.2177) or (peg.2309) or (peg.4453) | -
rxn02804: myristoyl-CoA:acetylCoA C-myristoyltransferase | Acetyl-CoA + Myristoyl-CoA ⇌ CoA + 3-Oxopalmitoyl-CoA | cytosol | 2.3.1.16 | (peg.3134) or (peg.457) | -
rxn03248: Hexanoyl-CoA:acetyl-CoA C-acyltransferase | Acetyl-CoA + Hexanoyl-CoA ⇌ CoA + 3-Oxooctanoyl-CoA | cytosol | 2.3.1.16 | (peg.3134) or (peg.457) | -
rxn00874: Acetyl-CoA:acetyl-CoA C-acetyltransferase | Acetyl-CoA + Butyryl-CoA ⇌ CoA + 3-Oxohexanoyl-CoA | cytosol | 2.3.1.9 | (peg.3134) or (peg.457) | -
rxn03243: Decanoyl-CoA:acetyl-CoA C-acyltransferase | Acetyl-CoA + Decanoyl-CoA ⇌ CoA + 3-Oxododecanoyl-CoA | cytosol | 2.3.1.16 | (peg.3134) or (peg.457) | -
rxn06510: Lauroyl-CoA:acetyl-CoA C-acyltransferase | Acetyl-CoA + Lauroyl-CoA ⇌ CoA + 3-Oxotetradecanoyl-CoA | cytosol | 2.3.1.16 | (peg.3134) or (peg.457) | -
rxn00178: Acetyl-CoA:acetyl-CoA C-acetyltransferase | 2 Acetyl-CoA ⇌ CoA + Acetoacetyl-CoA | cytosol | 2.3.1.9 | (peg.3134) or (peg.457) | -
rxn02680: Octanoyl-CoA:acetyl-CoA C-acyltransferase | Acetyl-CoA + Octanoyl-CoA ⇌ CoA + 3-Oxodecanoyl-CoA | cytosol | 2.3.1.16 | (peg.3134) or (peg.457) | -

Genes: peg.106, peg.2177, peg.2309, peg.4453, peg.3134, peg.457